One subsystem of Lactobacillus plantarum strain MF1298 (Tjmoutinho/Lactobacillus), a genome-scale metabolic model of Lactiplantibacillus plantarum: 3 reactions and 2 genes.
The model file names no subsystems; reactions are grouped by the subsystem or pathway that their identifiers have in BiGG, VMH, KEGG or MetaCyc, so a group may be only a fragment of its pathway.

1. 1D-myo-Inositol 1-phosphate phosphohydrolase, EC 3.1.3.25
   H2O + Inositol 1-phosphate => Phosphate + L-Inositol  (cytosol)
   Genes: 1590_._323_._peg_._1804

2. 1D-myo-Inositol 4-phosphate phosphohydrolase, EC 3.1.3.25
   H2O + Inositol 4-phosphate => Phosphate + L-Inositol  (cytosol)
   Genes: 1590_._323_._peg_._1804

3. 2,4,6/3,5-Pentahydroxycyclohexanone hydro-lyase, EC 4.2.1.44
   2-Inosose => H2O + DKDI  (cytosol)
   Genes: 1590_._323_._peg_._2969

Subsystem: Inositol phosphate metabolism